SRR9274759.asm1 (Gibbons-Lab/2021_microbiome_course_data): Polyprenyl Metabolism
Organism: an organism or community that the file does not name
8 reactions and 4 genes.
The model file names no subsystems; reactions are grouped by the subsystem or pathway that their identifiers have in BiGG, VMH, KEGG or MetaCyc, so a group may be only a fragment of its pathway.

reaction | equation | compartment | EC | gene rule | PMID
HMEDS | 2-C-methyl-D-erythritol 2,4-cyclodiphosphate + 2 Reduced ferredoxin → 2 Oxidized ferredoxin + H2O + Hmbpp c | cytosol | - | k141_83_26 | -
HMEDR | 2 H+ + Hmbpp c + Nicotinamide adenine dinucleotide - reduced → H2O + Isopentenyl diphosphate + Nicotinamide adenine dinucleotide | cytosol | - | k141_4_8 | -
DCPDPS | Farnesyl diphosphate + 7 Isopentenyl diphosphate → (E,E,E,E,E,E,E,Z,Z) Decaprenyl diphosphate + 7 Diphosphate | cytosol | - | - | -
UDPDPS2 | (E,E,E,E,E,E,E,Z,Z) Decaprenyl diphosphate + Isopentenyl diphosphate + H+ → Diphosphate + Undecaprenyl diphosphate | cytosol | - | k141_93_25 | -
Decaprenyl synthase | Farnesyl diphosphate + 7 Isopentenyl diphosphate → All trans Decaprenyl diphosphate + 7 Diphosphate | cytosol | 2.5.1.91 | k141_47_39 or k141_93_25 | -
Undecaprenyl-diphosphate synthase | All trans Decaprenyl diphosphate + Isopentenyl diphosphate + H+ → Diphosphate + Undecaprenyl diphosphate | cytosol | - | k141_93_25 | -
IPDPUDCT | Geranylgeranyl diphosphate + 7 Isopentenyl diphosphate + H+ → 7 Diphosphate + Undecaprenyl diphosphate | cytosol | - | k141_93_25 | -
2C-methyl-D-erythritol 2,4 cyclodiphosphate dehydratase | 2-C-methyl-D-erythritol 2,4-cyclodiphosphate + H+ → 1-hydroxy-2-methyl-2-(E)-butenyl 4-diphosphate + H2O | cytosol | - | k141_83_26 | -

Genes: k141_47_39, k141_93_25, k141_4_8, k141_83_26